One subsystem of H. lacustris strain nies (asaldivar93/haematococcus_lacustris), a genome-scale metabolic model of an organism or community that the file does not name: 5 reactions and 5 genes.
The model file names no subsystems; reactions are grouped by the subsystem or pathway that their identifiers have in BiGG, VMH, KEGG or MetaCyc, so a group may be only a fragment of its pathway.

reaction | equation | compartment | EC | gene rule | PMID
alanine---tRNA ligase | L-Alanine + tRNA(Ala) + ATP -> L-Alanyl-tRNA(Ala) + AMP + 2 H+ + Diphosphate | mitochondrion | 6.1.1.7 | KAJ9530107.1 | -
alanine---glyoxylate aminotransferase, glyoxysome | L-Alanine + Glyoxylate -> Pyruvate + Glycine | glyoxysome | 2.6.1.44 | KAJ9510182.1 | -
L-aspartate oxidase, mitochondria | L-Aspartate + H2O + O2 -> Hydrogen peroxide + Ammonium + Oxaloacetate | mitochondrion | 1.4.3.16, 1.4.3.2 | KAJ9514766.1 | -
L-aspartate oxidase | L-Aspartate + H2O + O2 -> Hydrogen peroxide + Ammonium + Oxaloacetate | cytoplasm | 1.4.3.16, 1.4.3.2 | KAJ9523995.1 | -
alanine---glyoxylate aminotransferase | L-Alanine + Glyoxylate -> Glycine + Pyruvate | mitochondrion | 2.6.1.44 | KAJ9509820.1 | -

Subsystem: Alanine and Aspartate Metabolism